Extracellular exchange in an organism or community that the file does not name
Subsystem of Model Exported from COBRA Toolbox (felipeg210303/GEMcompare), a genome-scale metabolic model of an organism or community that the file does not name. It holds 350 reactions and 1 gene.

reaction | equation | compartment | EC | gene rule | PMID
EX_15dap_e: 1,5-Diaminopentane exchange | 1,5-Diaminopentane -> | extracellular space | - | EX | -
EX_23camp_e: 2,3-Cyclic AMP exchange | 2,3-Cyclic AMP -> | extracellular space | - | EX | -
EX_23ccmp_e: 2,3-Cyclic CMP exchange | 2,3-Cyclic CMP -> | extracellular space | - | EX | -
EX_23cgmp_e: 2,3-Cyclic GMP exchange | 2,3-Cyclic GMP -> | extracellular space | - | EX | -
EX_23cump_e: 2,3-Cyclic UMP exchange | 2,3-Cyclic UMP -> | extracellular space | - | EX | -
EX_23dappa_e: 2,3-diaminopropionate exchange | 2,3-diaminopropionate -> | extracellular space | - | EX | -
EX_26dap__M_e: Meso-2,6-Diaminoheptanedioate exchange | Meso-2,6-Diaminoheptanedioate -> | extracellular space | - | EX | -
EX_2dmmq7_e: 2dmmq7|2-Demethylmenaquinone 7|2-demethyl menaquinone|2-Demethylmenaquinone exchange | 2-Demethylmenaquinone 7 -> | extracellular space | - | EX | -
EX_ala_L_thr__L_e: Ala-L-Thr-L exchange | Ala-L-Thr-L -> | extracellular space | - | EX | -
EX_gly_leu_e: Gly-Leu exchange | Gly-Leu -> | extracellular space | - | EX | -
EX_glyglygln_e: Glycine-glycine-glutamine tripeptide exchange | Glycine-glycine-glutamine tripeptide -> | extracellular space | - | EX | -
EX_lysglugly_e: Lysine-glutamine-glycine tripeptide exchange | Lysine-glutamine-glycine tripeptide -> | extracellular space | - | EX | -
EX_prohisglu_e: Proline-histidine-glutamine tripeptide exchange | Proline-histidine-glutamine tripeptide -> | extracellular space | - | EX | -
EX_serglugly_e: Serine-glutamine-glycine tripeptide exchange | Serine-glutamine-glycine tripeptide -> | extracellular space | - | EX | -
EX_2ddglcn_e: 2-Dehydro-3-deoxy-D-gluconate exchange | 2-Dehydro-3-deoxy-D-gluconate -> | extracellular space | - | EX | -
EX_2hxmp_e: 2  Hydroxymethyl phenol exchange | 2 Hydroxymethyl phenol -> | extracellular space | - | EX | -
EX_2obut_e: 2-Oxobutanoate exchange | 2-Oxobutanoate -> | extracellular space | - | EX | -
EX_2pg_e: D Glycerate 2 phosphate exchange | D-Glycerate 2-phosphate -> | extracellular space | - | EX | -
EX_2pglyc_e: 2 Phosphoglycolate exchange | 2-Phosphoglycolate -> | extracellular space | - | EX | -
EX_3amba_e: 3 aminobutanoic acid exchange | 3 aminobutanoic acid -> | extracellular space | - | EX | -
EX_3amp_e: 3-AMP exchange | 3 AMP -> | extracellular space | - | EX | -
EX_3cmp_e: 3-cmp exchange | 3 CMP -> | extracellular space | - | EX | -
EX_3gmp_e: 3-GMP exchange | Guanosine 3 phosphate -> | extracellular space | - | EX | -
EX_3pg_e: 3 Phospho D glycerate exchange | 3-Phospho-D-glycerate -> | extracellular space | - | EX | -
EX_3ump_e: 3-UMP exchange | 3 UMP -> | extracellular space | - | EX | -
EX_4abut_e: 4-Aminobutanoate exchange | 4-Aminobutanoate -> | extracellular space | - | EX | -
EX_4abz_e: 4 Aminobenzoate exchange | 4-Aminobenzoate -> | extracellular space | - | EX | -
EX_4hba_e: 4-Hydroxy-benzyl alcohol exchange | 4-Hydroxy-benzyl alcohol -> | extracellular space | - | EX | -
EX_4hbz_e: EX 4hbz LPAREN e RPAREN | 4-Hydroxybenzoate -> | extracellular space | - | EX | -
EX_4hoxpac_e: 4 hydroxy phenylacetic acid exhcnage | 4 Hydroxyphenylacetic acid -> | extracellular space | - | EX | -
EX_4hthr_e: 4-Hydroxy-L-threonine Exchange | 4-Hydroxy-L-threonine -> | extracellular space | - | EX | -
EX_5dglcn_e: 5-Dehydro-D-gluconate exchange | 5-Dehydro-D-gluconate -> | extracellular space | - | EX | -
EX_5mtr_e: 5-Methylthio-D-ribose exchange | 5-Methylthio-D-ribose -> | extracellular space | - | EX | -
EX_6pgc_e: 6 Phospho D gluconate exchange | 6-Phospho-D-gluconate -> | extracellular space | - | EX | -
EX_LalaDglu_e: L-alanine-D-glutamate exchange | L-alanine-D-glutamate -> | extracellular space | - | EX | -
EX_LalaLglu_e: L-alanine-L-glutamate exchange | L-alanine-L-glutamate -> | extracellular space | - | EX | -
EX_Larab_e: Alpha L Arabinan exchange | Alpha L Arabinan -> | extracellular space | - | EX | -
EX_Lcyst_e: L-Cysteate exchange | L-Cysteate -> | extracellular space | - | EX | -
EX_abt__L_e: L Arabinitol exchange | L Arabinitol -> | extracellular space | - | EX | -
EX_ac_e: Acetate exchange | Acetate -> | extracellular space | - | EX | -
EX_acac_e: Acetoacetate exchange | Acetoacetate -> | extracellular space | - | EX | -
EX_acald_e: Acetaldehyde exchange | Acetaldehyde -> | extracellular space | - | EX | -
EX_acgam1p_e: N-Acetyl-D-glucosamine 1-phosphate exchange | N-Acetyl-D-glucosamine 1-phosphate -> | extracellular space | - | EX | -
EX_acgam_e: N-Acetyl-D-glucosamine exchange | N-Acetyl-D-glucosamine -> | extracellular space | - | EX | -
EX_acnam_e: N-Acetylneuraminate exchange | N-Acetylneuraminate -> | extracellular space | - | EX | -
EX_acon_C_e: Cisaconitate exchange | Cis-Aconitate -> | extracellular space | - | EX | -
EX_acser_e: O-Acetyl-L-serine exchange | O-Acetyl-L-serine -> | extracellular space | - | EX | -
EX_actn__R_e: EX actn R LPAREN e RPAREN | R Acetoin -> | extracellular space | - | EX | -
EX_ad_e: EX ad LPAREN e RPAREN | Acetamide -> | extracellular space | - | EX | -
EX_ade_e: Adenine exchange | Adenine -> | extracellular space | - | EX | -
EX_adn_e: Adenosine exchange | Adenosine -> | extracellular space | - | EX | -
EX_agm_e: Agmatine exchange | Agmatine -> | extracellular space | - | EX | -
EX_ala_B_e: Beta-Alanine exchange | Beta-Alanine -> | extracellular space | - | EX | -
EX_ala_L_asp__L_e: Ala L asp L exchange | Ala L asp L -> | extracellular space | - | EX | -
EX_ala_L_glu__L_e: Ala L glu L exchange | Ala L glu L -> | extracellular space | - | EX | -
EX_ala__D_e: D-Alanine exchange | D-Alanine -> | extracellular space | - | EX | -
EX_ala__L_e: L-Alanine exchange | L-Alanine -> | extracellular space | - | EX | -
EX_alaala_e: D-Alanyl-D-alanine exchange | D-Alanyl-D-alanine -> | extracellular space | - | EX | -
EX_alltn_e: Allantoin exchange | Allantoin -> | extracellular space | - | EX | -
EX_amp_e: AMP exchange | AMP -> | extracellular space | - | EX | -
EX_amylase_e: Mature Bacillus subtilis amylase exchange | Mature Bacillus subtilis amylase -> | extracellular space | - | EX | -
EX_antim_e: Antimonite exchange | Antimonite -> | extracellular space | - | EX | -
EX_arab__D_e: D Arabinose exchange | D-Arabinose -> | extracellular space | - | EX | -
EX_arab__L_e: L-Arabinose exchange | L-Arabinose -> | extracellular space | - | EX | -
EX_arbt_e: Arbutin exchange | Arbutin -> | extracellular space | - | EX | -
EX_arg__L_e: L-Arginine exchange | L-Arginine -> | extracellular space | - | EX | -
EX_argp_e: L Arginine phosphate exchange | L Arginine phosphate -> | extracellular space | - | EX | -
EX_arsenb_e: ARSENOBETAINE exchange | ARSENOBETAINE -> | extracellular space | - | EX | -
EX_asn__L_e: L-Asparagine exchange | L-Asparagine -> | extracellular space | - | EX | -
EX_aso3_e: Arsenite exchange | Arsenite -> | extracellular space | - | EX | -
EX_aso4_e: Arsenate exchange | Arsenate -> | extracellular space | - | EX | -
EX_asp__D_e: D-Aspartate exchange | D-Aspartate -> | extracellular space | - | EX | -
EX_asp__L_e: L-Aspartate exchange | L-Aspartate -> | extracellular space | - | EX | -
EX_atp_e: EX atp LPAREN e RPAREN | ATP -> | extracellular space | - | EX | -
EX_bilea_e: Bile acid exchange | Bile acid -> | extracellular space | - | EX | -
EX_btn_e: Biotin exchange | Biotin -> | extracellular space | - | EX | -
EX_but_e: Butyrate (n-C4:0) exchange | Butyrate (n-C4:0) -> | extracellular space | - | EX | -
EX_buts_e: Butanesulfonate exchange | Butanesulfonate -> | extracellular space | - | EX | -
EX_butso3_e: Butanesulfonate exchange | Butanesulfonate -> | extracellular space | - | EX | -
EX_bz_e: Benzoate exchange | Benzoate -> | extracellular space | - | EX | -
EX_ca2_e: Calcium exchange | Calcium <-> | extracellular space | 3.6.3.8 | EX | -
EX_cbl2_e: Cob II alamin exchange | Cob II alamin -> | extracellular space | - | EX | -
EX_cd2_e: Cadmium exchange | Cadmium -> | extracellular space | - | EX | -
EX_cellb_e: Cellobiose exchange | Cellobiose -> | extracellular space | - | EX | -
EX_cgly_e: Cys-Gly exchange | Cys Gly -> | extracellular space | - | EX | -
EX_chitob_e: Chitobiose exchange | Chitobiose -> | extracellular space | - | EX | -
EX_chol_e: Choline exchange | Choline -> | extracellular space | - | EX | -
EX_chols_e: EX chols LPAREN e RPAREN | Choline sulfate -> | extracellular space | - | EX | -
EX_chor_e: Chorismate exchange | Chorismate -> | extracellular space | - | EX | -
EX_cit_e: Citrate exchange | Citrate -> | extracellular space | - | EX | -
EX_citr__L_e: L-Citrulline exchange | L-Citrulline -> | extracellular space | - | EX | -
EX_cmp_e: CMP exchange | CMP -> | extracellular space | - | EX | -
EX_co2_e: CO2 exchange | CO2 <-> | extracellular space | - | EX | -
EX_co_e: EX co LPAREN e RPAREN | Carbon monoxide -> | extracellular space | - | EX | -
EX_coa_e: EX coa LPAREN e RPAREN | CoA -> | extracellular space | - | EX | -
EX_cobalt2_e: Co2+ exchange | Co2+ -> | extracellular space | - | EX | -
EX_crn__D_e: D-carnitine exchange | D-Carnitine -> | extracellular space | - | EX | -
EX_crn_e: L-Carnitine exchange | L-Carnitine -> | extracellular space | - | EX | -
EX_cro4_e: Chromate exchange | Chromate -> | extracellular space | - | EX | -
EX_csn_e: Cytosine exchange | Cytosine -> | extracellular space | - | EX | -
EX_ctbt_e: Crotonobetaine exchange | Crotonobetaine -> | extracellular space | - | EX | -
EX_cu2_e: Cu2+ exchange | Copper -> | extracellular space | - | EX | -
EX_cu_e: Cu+ exchange | Cu+ -> | extracellular space | - | EX | -
EX_cys__L_e: L-Cysteine exchange | L-Cysteine -> | extracellular space | - | EX | -
EX_cysi__L_e: L Cystine exchange | L Cystine -> | extracellular space | - | EX | -
EX_cyst__L_e: L Cystine exchange | L-Cystathionine -> | extracellular space | - | EX | -
EX_cytd_e: Cytidine exchange | Cytidine -> | extracellular space | - | EX | -
EX_damp_e: DAMP exchange | dAMP -> | extracellular space | - | EX | -
EX_dca_e: Decanoate (n-C10:0) exchange | Decanoate (n-C10:0) -> | extracellular space | - | EX | -
EX_dcmp_e: DCMP exchange | DCMP -> | extracellular space | - | EX | -
EX_dcyt_e: Deoxycytidine exchange | Deoxycytidine -> | extracellular space | - | EX | -
EX_ddca_e: Dodecanoate (n-C12:0) exchange | Dodecanoate (n-C12:0) -> | extracellular space | - | EX | -
EX_dextrin_e: Dextrin exchange | Dextrin -> | extracellular space | - | EX | -
EX_dgmp_e: DGMP exchange | DGDP -> | extracellular space | - | EX | -
EX_dgsn_e: Deoxyguanosine exchange | Deoxyguanosine -> | extracellular space | - | EX | -
EX_dha_e: Dihydroxyacetone exchange | Dihydroxyacetone -> | extracellular space | - | EX | -
EX_dimp_e: DIMP exchange | DIMP C10H12N4O7P -> | extracellular space | - | EX | -
EX_din_e: Deoxyinosine exchange | Deoxyinosine -> | extracellular space | - | EX | -
EX_djenk_e: Djenkolate exchange | Djenkolate -> | extracellular space | - | EX | -
EX_drib_e: Deoxy D Ribose exchange | Deoxyribose -> | extracellular space | - | EX | -
EX_dtmp_e: DTMP exchange | DTMP -> | extracellular space | - | EX | -
EX_dump_e: DUMP exchange | DUMP -> | extracellular space | - | EX | -
EX_duri_e: Deoxyuridine exchange | Deoxyuridine -> | extracellular space | - | EX | -
EX_dxyl_e: 1-deoxy-D-xylulose Exchange | 1-deoxy-D-xylulose -> | extracellular space | - | EX | -
EX_ectoine_e: Ectoine exchange | Ectoine -> | extracellular space | - | EX | -
EX_etha_e: Ethanolamine exchange | Ethanolamine -> | extracellular space | - | EX | -
EX_eths_e: Ethanesulfonate exchange | Ethanesulfonate -> | extracellular space | - | EX | -
EX_ethso3_e: Ethanesulfonate exchange | Ethanesulfonate -> | extracellular space | - | EX | -
EX_etoh_e: Ethanol exchange | Ethanol -> | extracellular space | - | EX | -
EX_fad_e: Exchange of Flavin adenine dinucleotide oxidized | FAD -> | extracellular space | - | EX | -
EX_fald_e: Formaldehyde exchange | Formaldehyde -> | extracellular space | - | EX | -
EX_fe2_e: Fe2+ exchange | Fe2+ -> | extracellular space | - | EX | -
EX_fe3_e: Fe3+ exchange | Iron (Fe3+) <-> | extracellular space | - | EX | -
EX_ferrich_e: Ferrichrome exchange | Ferrichrome -> | extracellular space | - | EX | -
EX_ferxa_e: Ferroxamine exchange | Ferroxamine -> | extracellular space | - | EX | -
EX_fmn_e: FMN exchange | FMN -> | extracellular space | - | EX | -
EX_fol_e: EX fol LPAREN e RPAREN | Folate -> | extracellular space | - | EX | -
EX_for_e: Formate exchange | Formate -> | extracellular space | - | EX | -
EX_frmd_e: Formamide exchange | Formamide -> | extracellular space | - | EX | -
EX_fru_e: D-Fructose exchange | D-Fructose -> | extracellular space | - | EX | -
EX_fruur_e: D-Fructuronate exchange | D-Fructuronate -> | extracellular space | - | EX | -
EX_fum_e: Fumarate exchange | Fumarate -> | extracellular space | - | EX | -
EX_g3pc_e: Sn-Glycero-3-phosphocholine exchange | Sn-Glycero-3-phosphocholine -> | extracellular space | - | EX | -
EX_g3pe_e: Sn-Glycero-3-phosphoethanolamine exchange | Sn-Glycero-3-phosphoethanolamine -> | extracellular space | - | EX | -
EX_g3pg_e: Glycerophosphoglycerol exchange | Glycerophosphoglycerol -> | extracellular space | - | EX | -
EX_g3pi_e: Sn-Glycero-3-phospho-1-inositol exchange | Sn-Glycero-3-phospho-1-inositol -> | extracellular space | - | EX | -
EX_g3ps_e: Glycerophosphoserine exchange | Glycerophosphoserine -> | extracellular space | - | EX | -
EX_g6p_e: D-Glucose 6-phosphate exchange | D-Glucose 6-phosphate -> | extracellular space | - | EX | -
EX_gal1p_e: Alpha-D-Galactose 1-phosphate exchange | Alpha-D-Galactose 1-phosphate -> | extracellular space | - | EX | -
EX_galctr__D_e: D-Galactarate exchange | D Galactarate -> | extracellular space | - | EX | -
EX_galur_e: D-Galacturonate exchange | D-Galacturonate -> | extracellular space | - | EX | -
EX_gam6p_e: D-Glucosamine 6-phosphate exchange | D-Glucosamine 6-phosphate -> | extracellular space | - | EX | -
EX_gam_e: D-Glucosamine exchange | D-Glucosamine -> | extracellular space | - | EX | -
EX_gbbtn_e: Gamma-butyrobetaine exchange | Gamma-butyrobetaine -> | extracellular space | - | EX | -
EX_gdp_e: GDP exchange | GDP -> | extracellular space | - | EX | -
EX_glc__D_e: D-Glucose exchange | D-Glucose <-> | extracellular space | - | EX | -
EX_glcn_e: D-Gluconate exchange | D-Gluconate -> | extracellular space | - | EX | -
EX_glcr_e: D-Glucarate exchange | D-Glucarate -> | extracellular space | - | EX | -
EX_glcur_e: D-Glucuronate exchange | D-Glucuronate -> | extracellular space | - | EX | -
EX_gln__L_e: L-Glutamine exchange | L-Glutamine -> | extracellular space | - | EX | -
EX_glu__D_e: D Glutamate exchange | D-Glutamate -> | extracellular space | - | EX | -
EX_glu__L_e: L-Glutamate exchange | L-Glutamate -> | extracellular space | - | EX | -
EX_gly_asn__L_e: Gly asn L exchange | Gly-Asn -> | extracellular space | - | EX | -
EX_gly_asp__L_e: Gly asp L exchange | Gly-Asp -> | extracellular space | - | EX | -
EX_gly_e: Glycine exchange | Glycine -> | extracellular space | - | EX | -
EX_gly_gln_e: Gly Gln exchange | Gly-Gln -> | extracellular space | - | EX | -
EX_gly_glu__L_e: Gly glu L exchange | Gly-Glu -> | extracellular space | - | EX | -
EX_gly_pro__L_e: Gly pro L exchange | Gly-Pro -> | extracellular space | - | EX | -
EX_glyald_e: D-Glyceraldehyde exchange | D-Glyceraldehyde -> | extracellular space | - | EX | -
EX_glyb_e: Glycine betaine exchange | Glycine betaine -> | extracellular space | - | EX | -
EX_glyc3p_e: Glycerol 3-phosphate exchange | Glycerol 3-phosphate -> | extracellular space | - | EX | -
EX_glyc__R_e: (R)-Glycerate exchange | (R)-Glycerate -> | extracellular space | - | EX | -
EX_glyc_e: Glycerol exchange | Glycerol -> | extracellular space | - | EX | -
EX_glyclt_e: Glycolate exchange | Glycolate -> | extracellular space | - | EX | -
EX_glycogen_e: Glycogen exchange | Glycogen -> | extracellular space | - | EX | -
EX_gmp_e: GMP exchange | GMP -> | extracellular space | - | EX | -
EX_gsn_e: Guanosine exchange | Guanosine -> | extracellular space | - | EX | -
EX_gthox_e: Oxidized glutathione exchange | Oxidized glutathione -> | extracellular space | - | EX | -
EX_gthrd_e: Reduced glutathione exchange | Reduced glutathione -> | extracellular space | - | EX | -
EX_gtp_e: GTP exchange | GTP -> | extracellular space | - | EX | -
EX_gua_e: Guanine exchange | Guanine -> | extracellular space | - | EX | -
EX_h2_e: H2 exchange | Hydrogen -> | extracellular space | - | EX | -
EX_h2o2_e: Hydrogen peroxide exchange | Hydrogen peroxide -> | extracellular space | - | EX | -
EX_h2o_e: H2O exchange | H2O <-> | extracellular space | - | EX | -
EX_h2s_e: Hydrogen sulfide exchange | Hydrogen sulfide -> | extracellular space | - | EX | -
EX_h_e: H+ exchange | H+ -> | extracellular space | - | EX | -
EX_hdca_e: Hexadecanoate (n-C16:0) exchange | Hexadecanoate (n-C16:0) -> | extracellular space | - | EX | -
EX_hdcea_e: Hexadecenoate (n-C16:1) exchange | Hexadecenoate (n-C16:1) -> | extracellular space | - | EX | -
EX_hexs_e: Hexanesulfonate exchange | Hexanesulfonate -> | extracellular space | - | EX | -
EX_hg2_e: Hg2+ exchange | Mercury charged 2 -> | extracellular space | - | EX | -
EX_his__L_e: L-Histidine exchange | L-Histidine -> | extracellular space | - | EX | -
EX_hom__L_e: L-Homoserine exchange | L-Homoserine -> | extracellular space | - | EX | -
EX_hqn_e: Hydroquinone exchange | Hydroquinone -> | extracellular space | - | EX | -
EX_hxa_e: Hexanoate (n-C6:0) exchange | Hexanoate (n-C6:0) -> | extracellular space | - | EX | -
EX_hxan_e: Hypoxanthine exchange | Hypoxanthine -> | extracellular space | - | EX | -
EX_icit_e: Isocitrate exchange | Isocitrate -> | extracellular space | - | EX | -
EX_idon__L_e: L-Idonate exchange | L-Idonate -> | extracellular space | - | EX | -
EX_ile__L_e: L-Isoleucine exchange | L-Isoleucine -> | extracellular space | - | EX | -
EX_imp_e: IMP exchange | IMP -> | extracellular space | - | EX | -
EX_indole_e: Indole exchange | Indole -> | extracellular space | - | EX | -
EX_inost_e: Myo-Inositol exchange | Myo-Inositol -> | extracellular space | - | EX | -
EX_ins_e: Inosine exchange | Inosine -> | extracellular space | - | EX | -
EX_isetac_e: Isethionic acid exchange | Isethionic acid -> | extracellular space | - | EX | -
EX_istnt_e: Isethionate exchange | Isethionate -> | extracellular space | - | EX | -
EX_k_e: K+ exchange | Potassium <-> | extracellular space | - | EX | -
EX_lac__D_e: D-lactate exchange | D-Lactate -> | extracellular space | - | EX | -
EX_lac__L_e: L-Lactate exchange | L-Lactate -> | extracellular space | - | EX | -
EX_lanth_e: Lanthionine exchange | Lanthionine -> | extracellular space | - | EX | -
EX_lcts_e: Lactose exchange | Lactose -> | extracellular space | - | EX | -
EX_leu__L_e: L-Leucine exchange | L-Leucine -> | extracellular space | - | EX | -
EX_lipoate_e: Lipoate exchange | Lipoate -> | extracellular space | - | EX | -
EX_lipt_e: Lipoate exchange | Lipoate -> | extracellular space | - | EX | -
EX_lys__L_e: L-Lysine exchange | L-Lysine -> | extracellular space | - | EX | -
EX_lyx__L_e: L-Lyxose exchange | L-Lyxose -> | extracellular space | - | EX | -
EX_madg_e: Alpha Methyl D glucoside exchange | Alpha Methyl D glucoside -> | extracellular space | - | EX | -
EX_mal__L_e: L-Malate exchange | L-Malate -> | extracellular space | - | EX | -
EX_malt_e: Maltose exchange | Maltose -> | extracellular space | - | EX | -
EX_malthp_e: EX malthp LPAREN e RPAREN | Maltoheptaose -> | extracellular space | - | EX | -
EX_malthx_e: Maltohexaose exchange | Maltohexaose -> | extracellular space | - | EX | -
EX_maltpt_e: Maltopentaose exchange | Maltopentaose -> | extracellular space | - | EX | -
EX_malttr_e: Maltotriose exchange | Maltotriose -> | extracellular space | - | EX | -
EX_maltttr_e: Maltotetraose exchange | Maltotetraose -> | extracellular space | - | EX | -
EX_man1p_e: D Mannose 1 phosphate exchange | D-Mannose 1-phosphate -> | extracellular space | - | EX | -
EX_man6p_e: D-Mannose 6-phosphate exchange | D-Mannose 6-phosphate -> | extracellular space | - | EX | -
EX_man_e: D-Mannose exchange | D-Mannose -> | extracellular space | - | EX | -
EX_mbdg_e: Beta Methylglucoside exchange | Beta Methylglucoside -> | extracellular space | - | EX | -
EX_melib_e: Melibiose exchange | Melibiose -> | extracellular space | - | EX | -
EX_meoh_e: Methanol exchange | Methanol -> | extracellular space | - | EX | -
EX_met_L_ala__L_e: Met L ala L exchange | Met-Ala -> | extracellular space | - | EX | -
EX_met__D_e: D-Methionine exchange | D-Methionine -> | extracellular space | - | EX | -
EX_met__L_e: L-Methionine exchange | L-Methionine -> | extracellular space | - | EX | -
EX_metox__R_e: L methionine R oxide exchange | L methionine R oxide -> | extracellular space | - | EX | -
EX_metox_e: L Methionine S oxide exchange | L Methionine S oxide -> | extracellular space | - | EX | -
EX_metsox_R__L_e: L-methionine-R-sulfoxide exchange | L-methionine-R-sulfoxide -> | extracellular space | - | EX | -
EX_metsox_S__L_e: L-Methionine S-oxide exchange | L-Methionine Sulfoxide -> | extracellular space | - | EX | -
EX_mg2_e: Mg exchange | Magnesium <-> | extracellular space | - | EX | -
EX_mmet_e: S-Methyl-L-methionine exchange | S-Methyl-L-methionine -> | extracellular space | - | EX | -
EX_mn2_e: Mn2+ exchange | Manganese -> | extracellular space | - | EX | -
EX_mnl_e: D-Mannitol exchange | D-Mannitol -> | extracellular space | - | EX | -
EX_mobd_e: Molybdate exchange | Molybdate -> | extracellular space | - | EX | -
EX_mops_e: MOPS exchange | MOPS -> | extracellular space | - | EX | -
EX_mso3_e: Methanesulfonate exchange | Methanesulfonate -> | extracellular space | - | EX | -
EX_na1_e: Sodium exchange | Sodium <-> | extracellular space | - | EX | -
EX_nac_e: Nicotinate exchange | Nicotinate -> | extracellular space | - | EX | -
EX_nh4_e: Ammonia exchange | Ammonium <-> | extracellular space | - | EX | -
EX_ni2_e: Ni2+ exchange | Nickel -> | extracellular space | - | EX | -
EX_nmn_e: NMN exchange | NMN -> | extracellular space | - | EX | -
EX_no2_e: Nitrite exchange | Nitrite -> | extracellular space | - | EX | -
EX_no3_e: Nitrate exchange | Nitrate -> | extracellular space | - | EX | -
EX_no_e: Nitric oxide exchange | Nitric oxide -> | extracellular space | - | EX | -
EX_o2_e: O2 exchange | O2 <-> | extracellular space | - | EX | -
EX_o2s_e: Superoxide anion exchange | Superoxide anion -> | extracellular space | - | EX | -
EX_oaa_e: Oxaloacetate exchange | Oxaloacetate -> | extracellular space | 5.3.2.2 | EX | -
EX_ocdca_e: Octadecanoate (n-C18:0) exchange | Octadecanoate (n-C18:0) -> | extracellular space | - | EX | -
EX_ocdcea_e: Octadecenoate (n-C18:1) exchange | Octadecenoate (n-C18:1) -> | extracellular space | - | EX | -
EX_octa_e: Octanoate (n-C8:0) exchange | Octanoate (n-C8:0) -> | extracellular space | - | EX | -
EX_orn__L_e: Ornithine exchange | Ornithine -> | extracellular space | - | EX | -
EX_orot_e: Orotate exchange | Orotate -> | extracellular space | - | EX | -
EX_oxa_e: Oxalate exchange | Oxalate -> | extracellular space | - | EX | -
EX_pac_e: Phenylacetic acid exchange | Phenylacetic acid -> | extracellular space | - | EX | -
EX_pala_e: Palatinose exchange | Palatinose -> | extracellular space | - | EX | -
EX_pep_e: Phosphoenolpyruvate exchange | Phosphoenolpyruvate -> | extracellular space | - | EX | -
EX_phe__L_e: L-Phenylalanine exchange | L-Phenylalanine -> | extracellular space | - | EX | -
EX_pi_e: Phosphate exchange | Phosphate <-> | extracellular space | - | EX | -
EX_pnto__R_e: (R)-Pantothenate exchange | (R)-Pantothenate -> | extracellular space | - | EX | -
EX_ppa_e: Propionate exchange | Propionate (n-C3:0) -> | extracellular space | - | EX | -
EX_ppi_e: Diphosphate exchange | Diphosphate -> | extracellular space | - | EX | -
EX_pro__L_e: L-Proline exchange | L-Proline -> | extracellular space | - | EX | -
EX_prolb_e: Proline betaine exchange | Proline betaine -> | extracellular space | - | EX | -
EX_pser__D_e: D O Phosphoserine exchange | D-O-Phosphoserine -> | extracellular space | - | EX | -
EX_pser__L_e: O-Phospho-L-serine exchange | O-Phospho-L-serine -> | extracellular space | - | EX | -
EX_pur_e: Puromycin exchange | Puromycin -> | extracellular space | - | EX | -
EX_pyr_e: Pyruvate exchange | Pyruvate -> | extracellular space | - | EX | -
EX_raffin_e: Raffinose exchange | Raffinose -> | extracellular space | - | EX | -
EX_rib__D_e: D-Ribose exchange | D-Ribose -> | extracellular space | - | EX | -
EX_ribflv_e: Riboflavin exchange | Riboflavin -> | extracellular space | - | EX | -
EX_rmn_e: L-Rhamnose exchange | L-Rhamnose -> | extracellular space | - | EX | -
EX_salcn_e: Salicin exchange | Salicin -> | extracellular space | - | EX | -
EX_sbt__D_e: D-Sorbitol exchange | D-Sorbitol -> | extracellular space | - | EX | -
EX_ser__L_e: L-Serine exchange | L-Serine -> | extracellular space | - | EX | -
EX_so4_e: Sulfate exchange | Sulfate <-> | extracellular space | - | EX | -
EX_spmd_e: Spermidine exchange | Spermidine -> | extracellular space | - | EX | -
EX_srb__L_e: L Sorbose exchange | L Sorbose -> | extracellular space | - | EX | -
EX_starch_e: Starch exchange | Starch -> | extracellular space | - | EX | -
EX_succ_e: Succinate exchange | Succinate -> | extracellular space | - | EX | -
EX_sucr_e: Sucrose exchange | Sucrose -> | extracellular space | - | EX | -
EX_sula_e: Sulfoacetate exchange | Sulfoacetate -> | extracellular space | - | EX | -
EX_sulfac_e: Sulfoacetate exchange | Sulfoacetate -> | extracellular space | - | EX | -
EX_tartr__L_e: L-tartrate exchange | L-tartrate -> | extracellular space | - | EX | -
EX_taur_e: Taurine exchange | Taurine -> | extracellular space | - | EX | -
EX_thiog_e: Thioglycolate exchange | Thioglycolate -> | extracellular space | - | EX | -
EX_thmpp_e: Thiamin diphosphate exchange | Thiamine diphosphate -> | extracellular space | - | EX | -
EX_thr__L_e: L-Threonine exchange | L-Threonine -> | extracellular space | - | EX | -
EX_thym_e: Thymine exchange | Thymine -> | extracellular space | - | EX | -
EX_thymd_e: Thymidine exchange | Thymidine -> | extracellular space | - | EX | -
EX_tmp_e: Trimetaphosphate exchange | Trimetaphosphate -> | extracellular space | - | EX | -
EX_tre_e: Trehalose exchange | Trehalose -> | extracellular space | - | EX | -
EX_trp__L_e: L-Tryptophan exchange | L-Tryptophan -> | extracellular space | - | EX | -
EX_ttdca_e: Tetradecanoate (n-C14:0) exchange | Tetradecanoate (n-C14:0) -> | extracellular space | - | EX | -
EX_ttdcea_e: Tetradecenoate (n-C14:1) exchange | Tetradecenoate (n-C14:1) -> | extracellular space | - | EX | -
EX_ttrcyc_e: Tetracycline exchange | Tetracycline -> | extracellular space | - | EX | -
EX_tyr__L_e: L-Tyrosine exchange | L-Tyrosine -> | extracellular space | - | EX | -
EX_ump_e: UMP exchange | UMP -> | extracellular space | - | EX | -
EX_ura_e: Uracil exchange | Uracil -> | extracellular space | - | EX | -
EX_urate_e: Urate exchange | Urate -> | extracellular space | - | EX | -
EX_urea_e: Urea exchange | Urea -> | extracellular space | - | EX | -
EX_uri_e: Uridine exchange | Uridine -> | extracellular space | - | EX | -
EX_val__L_e: L-Valine exchange | L-Valine -> | extracellular space | - | EX | -
EX_xan_e: Xanthine exchange | Xanthine -> | extracellular space | - | EX | -
EX_xtsn_e: Xanthosine exchange | Xanthosine -> | extracellular space | - | EX | -
EX_xyl__D_e: D-Xylose exchange | D-Xylose -> | extracellular space | - | EX | -
EX_zn2_e: Zinc exchange | Zinc -> | extracellular space | - | EX | -
EX_pydx5p_e: Pyridoxal 5-phosphate exchange | Pyridoxal 5-phosphate -> | extracellular space | - | EX | -
EX_14mpACP_e: 14-methyl-pentadecanoyl-ACP exchange | 14-methyl-pentadecanoyl-ACP -> | extracellular space | - | EX | -
EX_15mhdACP_e: 15-methyl-hexa-decanoyl-ACP exchange | 15-methyl-hexa-decanoyl-ACP -> | extracellular space | - | EX | -
EX_16mhdACP_e: 16-methyl-hexa-decanoyl-ACP exchange | 16-methyl-hexa-decanoyl-ACP -> | extracellular space | - | EX | -
EX_16mpACP_e: 16-methyl-pentadecanoyl-ACP exchange | 16-methyl-pentadecanoyl-ACP -> | extracellular space | - | EX | -
EX_17mhdACP_e: 17-methyl-hexa-decanoyl-ACP exchange | 17-methyl-hexa-decanoyl-ACP -> | extracellular space | - | EX | -
EX_4abutn_e: Exchange of 4-ammoniobutanal | 4-Aminobutanal -> | extracellular space | - | EX | -
EX_4ahmmp_e: 4-Amino-5-hydroxymethyl-2-methylpyrimidin e exchange | 4-Amino-5-hydroxymethyl-2-methylpyrimidine -> | extracellular space | - | EX | -
EX_Cit_Mg_e: Citrate-Mg exchange | Citrate-Mg -> | extracellular space | - | EX | -
EX_acglu_e: Exchange of N-Acetyl-L-Glutamate | N-Acetyl-L-glutamate -> | extracellular space | - | EX | -
EX_ala_gln_e: Ala-gln exchange | Ala-Gln -> | extracellular space | - | EX | -
EX_ala_his_e: Ala-His exchange | Ala-His -> | extracellular space | - | EX | -
EX_ala_leu_e: Ala-leu exchange | Ala-Leu -> | extracellular space | - | EX | -
EX_alagly_e: L-alanylglycine exchange | L-alanylglycine -> | extracellular space | - | EX | -
EX_amdglc_e: 4-Hydroxy-benzyl alcohol exchange | Alpha-Methyl-D-glucoside -> | extracellular space | - | EX | -
EX_arbt6p_e: 4-Hydroxy-benzyl alcohol exchange | Arbutin 6-phosphate -> | extracellular space | - | EX | -
EX_butACP_e: Butyryl-ACP (n-C4:0ACP) exchange | Butyryl-ACP (n-C4:0ACP) -> | extracellular space | - | EX | -
EX_ch4s_e: EX ch4s LPAREN e RPAREN | Methanethiol -> | extracellular space | - | EX | -
EX_dcaACP_e: 4-Hydroxy-benzyl alcohol exchange | Decanoyl-ACP (n-C10:0ACP) -> | extracellular space | - | EX | -
EX_dhap_e: Exchange of glycerone phosphate(2-) | Dihydroxyacetone phosphate -> | extracellular space | - | EX | -
EX_forglu_e: Exchange of N-Formimidoyl-L-Glutamate | N-Formimidoyl-L-glutamate -> | extracellular space | - | EX | -
EX_g6p_B_e: 4-Hydroxy-benzyl alcohol exchange | Beta D glucose 6 phosphate -> | extracellular space | - | EX | -
EX_gcald_e: Glycolaldehyde exchange | Glycolaldehyde -> | extracellular space | - | EX | -
EX_gly_cys_e: Gly-cys exchange | Gly-Cys -> | extracellular space | - | EX | -
EX_gly_met_e: Gly-met exchange | Gly-Met -> | extracellular space | - | EX | -
EX_gly_phe_e: Gly-Phe exchange | Gly-Phe -> | extracellular space | - | EX | -
EX_gly_tyr_e: Gly-tyr exchange | Gly-Tyr -> | extracellular space | - | EX | -
EX_hedACP_e: Hexadecanoyl-acp exchange | Hexadecanoyl-acp -> | extracellular space | - | EX | -
EX_mnl1p_e: D-Mannitol 1-phosphate exchange | D-Mannitol 1-phosphate -> | extracellular space | - | EX | -
EX_myrsACP_e: Myristoyl-ACP (n-C14:0ACP) exchange | Myristoyl-ACP (n-C14:0ACP) -> | extracellular space | - | EX | -
EX_ncam_e: Nicotinamide exchange | Nicotinamide -> | extracellular space | - | EX | -
EX_octACP_e: Octodecanoyl-ACP exchange | Octodecanoyl-ACP -> | extracellular space | - | EX | -
EX_ppap_e: Propanoyl phosphate exchange | Propanoyl phosphate -> | extracellular space | - | EX | -
EX_salc_e: 4-Hydroxy-benzyl alcohol exchange | Salicylate -> | extracellular space | - | EX | -
EX_surfactin_e: Surfactin exchange | Surfactin -> | extracellular space | - | EX | -
EX_bacillaene_e: Bacillaene exchange | Bacillaene -> | extracellular space | - | EX | -
EX_fengycin_e: Fengycin exchange | Fengycin -> | extracellular space | - | EX | -
EX_iturinA_e: Iturin A exchange | Iturin A -> | extracellular space | - | EX | -